One subsystem of Lactobacillus malefermentans DSM 5705 = KCTC 3548 (Tjmoutinho/Lactobacillus), a genome-scale metabolic model of Secundilactobacillus malefermentans DSM 5705 = KCTC 3548: 35 reactions and 31 genes.
The model file names no subsystems; reactions are grouped by the subsystem or pathway that their identifiers have in BiGG, VMH, KEGG or MetaCyc, so a group may be only a fragment of its pathway.

reaction | equation | compartment | EC | gene rule | PMID
ATP:CMP phosphotransferase | ATP + CMP + H+ <=> ADP + CDP | cytosol | 2.7.4.14, 2.7.4.25 | 1122149_._3_._peg_._1744 | -
2'-Deoxycytidine diphosphate:oxidized-thioredoxin 2'-oxidoreductase | CDP + trdrd => H2O + dCDP + trdox | cytosol | 1.17.4.1 | 1122149_._3_._peg_._2022 and 1122149_._3_._peg_._775 and 1122149_._3_._peg_._776 | -
ATP:dCMP phosphotransferase | ATP + H+ + dCMP <=> ADP + dCDP | cytosol | 2.7.4.14, 2.7.4.25 | 1122149_._3_._peg_._1744 | -
NADPH:oxidized-thioredoxin oxidoreductase | NADPH + H+ + trdox <=> NADP + trdrd | cytosol | 1.6.4.5, 1.8.1.9 | 1122149_._3_._peg_._1145 or 1122149_._3_._peg_._436 | -
2'-Deoxyuridine 5'-diphosphate:oxidized-thioredoxin 2'-oxidoreductase | UDP + trdrd => H2O + dUDP + trdox | cytosol | 1.17.4.1 | 1122149_._3_._peg_._2022 and 1122149_._3_._peg_._775 and 1122149_._3_._peg_._776 | -
ATP:dUMP phosphotransferase | ATP + H+ + dUMP <=> ADP + dUDP | cytosol | 2.7.4.4, 2.7.4.9 | 1122149_._3_._peg_._1306 | -
2'-Deoxyuridine 5'-triphosphate:oxydized-thioredoxin 2'-oxidoreductase | CTP + trdrd => H2O + dCTP + trdox | cytosol | 1.17.4.2 | - | -
dCMP aminohydrolase | H2O + H+ + dCMP => NH3 + dUMP | cytosol | 3.5.4.12 | 1122149_._3_._peg_._646 | -
ATP:deoxyuridine 5'-phosphotransferase | ATP + Deoxyuridine <=> ADP + H+ + dUMP | cytosol | 2.7.1.21 | 1122149_._3_._peg_._896 | -
5,10-Methylenetetrahydrofolate:dUMP C-methyltransferase | 5-10-Methylenetetrahydrofolate + dUMP => dTMP + Dihydrofolate | cytosol | 2.1.1.45 | 1122149_._3_._peg_._1429 | -
ATP:thymidine 5'-phosphotransferase | ATP + Thymidine <=> ADP + H+ + dTMP | cytosol | 2.7.1.21 | 1122149_._3_._peg_._896 | -
ATP:dTMP phosphotransferase | ATP + H+ + dTMP <=> ADP + dTDP | cytosol | 2.7.4.12, 2.7.4.13, 2.7.4.9 | 1122149_._3_._peg_._784 | -
ITP:cytidine 5'-phosphotransferase | ITP + Cytidine <=> CMP + H+ + IDP | cytosol | 2.7.1.48 | 1122149_._3_._peg_._1744 | -
ITP:uridine 5'-phosphotransferase | ITP + Uridine <=> H+ + IDP + UMP | cytosol | 2.7.1.48 | 1122149_._3_._peg_._1424 | -
GTP:uridine 5'-phosphotransferase | GTP + Uridine <=> GDP + H+ + UMP | cytosol | 2.7.1.48 | 1122149_._3_._peg_._1424 | -
ATP:UMP phosphotransferase | ATP + H+ + UMP <=> ADP + UDP | cytosol | 2.7.4.14, 2.7.4.22, 2.7.4.4 | 1122149_._3_._peg_._41 or 1122149_._3_._peg_._1306 | -
ATP:uridine 5'-phosphotransferase | ATP + Uridine <=> ADP + H+ + UMP | cytosol | 2.7.1.48 | 1122149_._3_._peg_._1424 | -
GTP:cytidine 5'-phosphotransferase | GTP + Cytidine <=> GDP + CMP + H+ | cytosol | 2.7.1.-, 2.7.1.48 | 1122149_._3_._peg_._1424 | -
2',3'-Cyclic CMP 3'-nucleotidohydrolase | H2O + 2',3'-Cyclic CMP => H+ + 3'-CMP | cytosol | 3.1.4.16 | 1122149_._3_._peg_._1397 or 1122149_._3_._peg_._200 | -
2',3'-Cyclic UMP 3'-nucleotidohydrolase | H2O + 2',3'-Cyclic UMP => H+ + 3'-UMP | cytosol | 3.1.4.16 | 1122149_._3_._peg_._1397 or 1122149_._3_._peg_._200 | -
UTP:L-glutamine amido-ligase (ADP-forming) | H2O + ATP + L-Glutamine + UTP => ADP + Phosphate + L-Glutamate + CTP + 2 H+ | cytosol | 6.3.4.2 | 1122149_._3_._peg_._250 or 1122149_._3_._peg_._634 | -
UTP:ammonia ligase(ADP-forming) | ATP + NH3 + UTP <=> ADP + Phosphate + CTP + 2 H+ | cytosol | 6.3.4.2 | 1122149_._3_._peg_._250 or 1122149_._3_._peg_._634 | -
5-Methylcytosine aminohydrolase | H2O + H+ + 5-Methylcytosine => NH3 + Thymine | cytosol | 3.5.4.1 | 1122149_._3_._peg_._879 | -
hydrogen-carbonate:L-glutamine amido-ligase (ADP-forming, carbamate-phosphorylating) | H2O + 2 ATP + L-Glutamine + H2CO3 => 2 ADP + Phosphate + L-Glutamate + 2 H+ + Carbamoylphosphate | cytosol | 6.3.5.5 | (1122149_._3_._peg_._1767 or 1122149_._3_._peg_._1981) and (1122149_._3_._peg_._1768 or 1122149_._3_._peg_._1980) | -
ATP:cytidine 5'-phosphotransferase | ATP + Cytidine <=> ADP + CMP + H+ | cytosol | 2.7.1.-, 2.7.1.213, 2.7.1.48 | 1122149_._3_._peg_._1424 | -
UTP:cytidine 5'-phosphotransferase | UTP + Cytidine <=> UDP + CMP + H+ | cytosol | 2.7.1.48 | 1122149_._3_._peg_._1424 | -
Deoxycytidine aminohydrolase | H2O + H+ + Deoxycytidine => NH3 + Deoxyuridine | cytosol | 3.5.4.14, 3.5.4.5 | 1122149_._3_._peg_._1294 | -
deoxyuridine:orthophosphate 2-deoxy-D-ribosyltransferase | Phosphate + Deoxyuridine <=> Uracil + deoxyribose-1-phosphate | cytosol | 2.4.2.1, 2.4.2.23, 2.4.2.3 | 1122149_._3_._peg_._79 or 1122149_._3_._peg_._81 | -
uracil hydro-lyase (adding D-ribose 5-phosphate;pseudouridine-5'-phosphate-forming) | Uracil + ribose-5-phosphate => H2O + Pseudouridine 5'-phosphate | cytosol | 3.2.-.-, 4.2.1.70 | (1122149_._3_._peg_._1983 or 1122149_._3_._peg_._331) and 1122149_._3_._peg_._1738 | -
UMP:diphosphate phospho-alpha-D-ribosyltransferase | Uracil + PRPP => PPi + H+ + UMP | cytosol | 2.4.2.9 | 1122149_._3_._peg_._1982 and 1122149_._3_._peg_._901 | -
Uridine:phosphate alpha-D-ribosyltransferase | Phosphate + Uridine <=> Uracil + Ribose 1-phosphate | cytosol | 2.4.2.2, 2.4.2.3 | 1122149_._3_._peg_._81 | -
Cytidine:orthophosphate alpha-D-ribosyltransferase | Phosphate + Cytidine <=> Cytosine + Ribose 1-phosphate | cytosol | 2.4.2.2 | 1122149_._3_._peg_._81 | -
Cytosine aminohydrolase | H2O + H+ + Cytosine => NH3 + Uracil | cytosol | 3.5.4.1 | 1122149_._3_._peg_._879 | -
Cytidine aminohydrolase | H2O + H+ + Cytidine => NH3 + Uridine | cytosol | 3.5.4.5 | 1122149_._3_._peg_._1294 | -
dUTP nucleotidohydrolase | H2O + dUTP => PPi + 2 H+ + dUMP | cytosol | 3.6.1.19, 3.6.1.23 | 1122149_._3_._peg_._757 | -

Genes: 1122149_._3_._peg_._1744, 1122149_._3_._peg_._879, 1122149_._3_._peg_._646, 1122149_._3_._peg_._1424, 1122149_._3_._peg_._1397, 1122149_._3_._peg_._200, 1122149_._3_._peg_._896, 1122149_._3_._peg_._1983, 1122149_._3_._peg_._331, 1122149_._3_._peg_._1738, 1122149_._3_._peg_._1982, 1122149_._3_._peg_._901, 1122149_._3_._peg_._250, 1122149_._3_._peg_._634, 1122149_._3_._peg_._1767, 1122149_._3_._peg_._1981, 1122149_._3_._peg_._1768, 1122149_._3_._peg_._1980, 1122149_._3_._peg_._81, 1122149_._3_._peg_._1306, 1122149_._3_._peg_._1294, 1122149_._3_._peg_._2022, 1122149_._3_._peg_._775, 1122149_._3_._peg_._776, 1122149_._3_._peg_._41, 1122149_._3_._peg_._79, 1122149_._3_._peg_._757, 1122149_._3_._peg_._784, 1122149_._3_._peg_._1145, 1122149_._3_._peg_._436, 1122149_._3_._peg_._1429

Subsystem: Pyrimidine metabolism